EMBL GEMs Terriglobus roseus DSM 18391: Tyrosine, Tryptophan, and Phenylalanine Metabolism
Organism: Terriglobus roseus DSM 18391
18 reactions and 20 genes.
The model file names no subsystems; reactions are grouped by the subsystem or pathway that their identifiers have in BiGG, VMH, KEGG or MetaCyc, so a group may be only a fragment of its pathway.

1. 3-deoxy-D-arabino-heptulosonate 7-phosphate synthetase (DDPA), EC 2.5.1.54
   D-Erythrose 4-phosphate + H2O + Phosphoenolpyruvate → 2-Dehydro-3-deoxy-D-arabino-heptonate 7-phosphate + Phosphate  (cytosol)
   Genes: WP_014784551.1

2. 3-dehydroquinate synthase (DHQS), EC 4.2.3.4
   2-Dehydro-3-deoxy-D-arabino-heptonate 7-phosphate → 3-Dehydroquinate + Phosphate  (cytosol)
   Genes: WP_014784670.1 or WP_014785503.1 or WP_014786722.1

3. 3-dehydroquinate dehydratase, irreversible (DHQTi), EC 4.2.1.10
   3-Dehydroquinate → 3-Dehydroshikimate + H2O  (cytosol)

4. Shikimate dehydrogenase (SHK3Dr), EC 1.1.1.282
   3-Dehydroshikimate + H+ + Nicotinamide adenine dinucleotide phosphate - reduced ⇌ Nicotinamide adenine dinucleotide phosphate + Shikimate  (cytosol)

5. Shikimate kinase (SHKK), EC 2.7.1.71
   ATP + Shikimate → ADP + H+ + Shikimate 5-phosphate  (cytosol)
   Genes: WP_014786722.1

6. 3-phosphoshikimate 1-carboxyvinyltransferase (PSCVT), EC 2.5.1.19
   Phosphoenolpyruvate + Shikimate 5-phosphate ⇌ 5-O-(1-Carboxyvinyl)-3-phosphoshikimate + Phosphate  (cytosol)
   Genes: WP_014785749.1

7. Chorismate synthase (CHORS), EC 4.2.3.5
   5-O-(1-Carboxyvinyl)-3-phosphoshikimate → Chorismate + Phosphate  (cytosol)
   Genes: WP_014784661.1

8. Anthranilate synthase (ANS), EC 4.1.3.27
   Chorismate + L-Glutamine → Anthranilate + L-Glutamate + H+ + Pyruvate  (cytosol)
   Genes: WP_014784150.1 or WP_014787831.1 or (WP_014784150.1 and WP_014784153.1)

9. Anthranilate phosphoribosyltransferase (ANPRT), EC 2.4.2.18
   Anthranilate + 5-Phospho-alpha-D-ribose 1-diphosphate → Diphosphate + N-(5-Phospho-D-ribosyl)anthranilate  (cytosol)
   Genes: WP_014784695.1

10. Phosphoribosylanthranilate isomerase (irreversible) (PRAIi), EC 5.3.1.24
   N-(5-Phospho-D-ribosyl)anthranilate → 1-(2-Carboxyphenylamino)-1-deoxy-D-ribulose 5-phosphate  (cytosol)
   Genes: WP_014784545.1

11. Indole-3-glycerol-phosphate synthase (IGPS), EC 4.1.1.48
   1-(2-Carboxyphenylamino)-1-deoxy-D-ribulose 5-phosphate + H+ → C'-(3-Indolyl)-glycerol 3-phosphate + CO2 + H2O  (cytosol)
   Genes: WP_014784544.1

12. Tryptophan synthase (indoleglycerol phosphate) (TRPS1), EC 4.2.1.20
   C'-(3-Indolyl)-glycerol 3-phosphate + L-Serine → Glyceraldehyde 3-phosphate + H2O + L-Tryptophan  (cytosol)
   Genes: WP_014784548.1 and WP_014784549.1

13. Phenylalanine transaminase (PHETA1), EC 2.6.1.9
   2-Oxoglutarate + L-Phenylalanine ⇌ L-Glutamate + Phenylpyruvate  (cytosol)
   Genes: WP_014784722.1 or WP_014787097.1 or WP_014787261.1

14. Tyrosine transaminase (TYRTA), EC 2.6.1.1, 2.6.1.5, 2.6.1.57
   2-Oxoglutarate + L-Tyrosine ⇌ 3-(4-Hydroxyphenyl)pyruvate + L-Glutamate  (cytosol)
   Genes: WP_014787097.1 or WP_014787261.1

15. Chorismate mutase (CHORM), EC 5.4.99.5
   Chorismate → Prephenate  (cytosol)
   Genes: WP_014784550.1 or WP_014786711.1

16. Prephenate dehydrogenase (PPND), EC 1.3.1.12
   Nicotinamide adenine dinucleotide + Prephenate → 3-(4-Hydroxyphenyl)pyruvate + CO2 + Nicotinamide adenine dinucleotide - reduced  (cytosol)
   Genes: WP_014784553.1 or WP_014785749.1

17. Prephenate dehydratase (PPNDH), EC 4.2.1.91
   H+ + Prephenate → CO2 + H2O + Phenylpyruvate  (cytosol)
   Genes: WP_014784550.1 or WP_014786711.1

18. Tryptophan synthase (indole) (TRPS2), EC 4.2.1.20
   Indole + L-Serine → H2O + L-Tryptophan  (cytosol)
   Genes: WP_014784548.1